Drug metabolism - cytochrome P450 in an organism or community that the file does not name
Subsystem of BF_LR_Cellulose (itsamit/BovineGut), a genome-scale metabolic model of an organism or community that the file does not name. It holds 6 reactions and 5 genes.
The model file names no subsystems; reactions are grouped by the subsystem or pathway that their identifiers have in BiGG, VMH, KEGG or MetaCyc, so a group may be only a fragment of its pathway.

1. 4-hydroxy-5-phenyltetrahydro-1,3-oxazin-2-one:NAD+ oxidoreductase (rxn11838_c0bf), EC 1.1.1.1
   4-Hydroxy-5-phenyltetrahydro-1,3-oxazin-2-one + NAD <-> 5-Phenyl-1,3-oxazinane-2,4-dione + NADH + H+  (c0bf)
   Genes: fig|6666666.1032887.peg.3597 or fig|6666666.1032887.peg.578

2. alcophosphamide:NAD+ oxidoreductase (rxn11809_c0bf), EC 1.1.1.1
   Aldophosphamide + NADH + H+ <-> Alcophosphamide + NAD  (c0bf)
   Genes: fig|6666666.1032887.peg.578 or fig|6666666.1032887.peg.3597

3. 2-phenyl-1,3-propanediol monocarbamate:NAD+ oxidoreductase (rxn11834_c0bf), EC 1.1.1.1
   2-Phenyl-1,3-propanediol monocarbamate + NAD <-> 3-Carbamoyl-2-phenylpropionaldehyde + NADH + H+  (c0bf)
   Genes: fig|6666666.1032887.peg.578 or fig|6666666.1032887.peg.3597

4. 4-hydroxy-5-phenyltetrahydro-1,3-oxazin-2-one:NAD+ oxidoreductase (rxn11838_c0lr), EC 1.1.1.1
   4-Hydroxy-5-phenyltetrahydro-1,3-oxazin-2-one + NAD <-> 5-Phenyl-1,3-oxazinane-2,4-dione + NADH + H+  (c0lr)
   Genes: fig|6666666.1104740.peg.1532 or fig|6666666.1104740.peg.1872 or fig|6666666.1104740.peg.721

5. alcophosphamide:NAD+ oxidoreductase (rxn11809_c0lr), EC 1.1.1.1
   Aldophosphamide + NADH + H+ <-> Alcophosphamide + NAD  (c0lr)
   Genes: fig|6666666.1104740.peg.721 or fig|6666666.1104740.peg.1872 or fig|6666666.1104740.peg.1532

6. 2-phenyl-1,3-propanediol monocarbamate:NAD+ oxidoreductase (rxn11834_c0lr), EC 1.1.1.1
   2-Phenyl-1,3-propanediol monocarbamate + NAD <-> 3-Carbamoyl-2-phenylpropionaldehyde + NADH + H+  (c0lr)
   Genes: fig|6666666.1104740.peg.1532 or fig|6666666.1104740.peg.1872 or fig|6666666.1104740.peg.721